# Cardiolipin Biosynthesis CL(15:0/16:0/i-21:0/24:0) (SMP0204900)

Organism: Homo sapiens
Category: Metabolic

## Summary
Cardiolipin (CL) is an important component of the inner mitochondrial membrane where it constitutes about 20% of the total lipid composition. It is essential for the optimal function of numerous enzymes that are involved in mitochondrial energy metabolism (Wikipedia). Cardiolipin biosynthesis occurs mainly in the mitochondria, but there also exists an alternative synthesis route for CDP-diacylglycerol that takes place in the endoplasmic reticulum. This second route may supplement this pathway. All membrane-localized enzymes are coloured dark green in the image. First, dihydroxyacetone phosphate (or glycerone phosphate) from glycolysis is used by the cytosolic enzyme glycerol-3-phosphate dehydrogenase [NAD(+)] to synthesize sn-glycerol 3-phosphate. Second, the mitochondrial outer membrane enzyme glycerol-3-phosphate acyltransferase esterifies an acyl-group to the sn-1 position of sn-glycerol 3-phosphate to form 1-acyl-sn-glycerol 3-phosphate (lysophosphatidic acid or LPA). Third, the enzyme 1-acyl-sn-glycerol-3-phosphate acyltransferase converts LPA into phosphatidic acid (PA or 1,2-diacyl-sn-glycerol 3-phosphate) by esterifying an acyl-group to the sn-2 position of the glycerol backbone. PA is then transferred to the inner mitochondrial membrane to continue cardiolipin synthesis. Fourth, magnesium-dependent phosphatidate cytidylyltransferase catalyzes the conversion of PA into CDP-diacylglycerol. Fifth, CDP-diacylglycerol--glycerol-3-phosphate 3-phosphatidyltransferase synthesizes phosphatidylglycerophosphate (PGP). Sixth, phosphatidylglycerophosphatase and protein-tyrosine phosphatase dephosphorylates PGP to form phosphatidylglycerol (PG). Last, cardiolipin synthase catalyzes the synthesis of cardiolipin by transferring a phosphatidyl group from a second CDP-diacylglycerol to PG. It requires a divalent metal cation cofactor.

## References
PMID 16678169, PMID 21173190, PMID 22409430, PMID 16460752, PMID 24549054, PMID 7772607, PMID 14702039, PMID 17974005